SRR9220446.asm1 (Gibbons-Lab/2021_microbiome_course_data): 4 hydroxyphenylacetate catabolism
Organism: an organism or community that the file does not name
11 reactions and 9 genes.
The model file names no subsystems; reactions are grouped by the subsystem or pathway that their identifiers have in BiGG, VMH, KEGG or MetaCyc, so a group may be only a fragment of its pathway.

1. 4 hydroxyphenylacetate 3 monooxygenase FADH2, EC 1.14.14.9
   4-Hydroxyphenylacetate + FADH2 + O2 => 3-4-Dihydroxyphenylacetate + FAD + H2O  (cytosol)
   Genes: k141_104_116

2. 3 4 dihydroxyphenylacetate 2 3 dioxygenase, EC 1.13.11.15
   3-4-Dihydroxyphenylacetate + O2 => 2-Hydroxy-5-carboxymethylmuconate-Semialdehyde + H+  (cytosol)
   Genes: k141_104_123

3. 4 carboxy 2 hydroxymuconate 6 semialdehyde dehydrogenase, EC 1.1.1.312, 1.2.1.60
   2-Hydroxy-5-carboxymethylmuconate-Semialdehyde + H2O + NAD+ => 5-Carboxymethyl-2-hydroxymuconate + 2 H+ + NADH  (cytosol)
   Genes: k141_104_124

4. 5 carboxymethyl 2 hydroxymuconate delta isomerase, EC 5.3.3.10
   5-Carboxymethyl-2-hydroxymuconate => 5-Carboxy-2-oxohept-3-enedioate  (cytosol)
   Genes: k141_104_122

5. 5 carboxy 2 oxohept 3 enedioate decarboxylation
   5-Carboxy-2-oxohept-3-enedioate + H+ => 2-Hydroxyhepta-2-4-dienedioate + CO2  (cytosol)
   Genes: k141_104_125

6. 2hh24dd hydratase
   2-Hydroxyhepta-2-4-dienedioate + H2O => 4-Hydroxy-2-ketopimelate  (cytosol)
   Genes: k141_104_121

7. 4h2kpi Lyase, EC 4.1.2.52
   4-Hydroxy-2-ketopimelate => Pyruvate + Succinic semialdehyde  (cytosol)
   Genes: k141_104_120

8. 4 hydroxyphenylacetate 3 monooxygenase FADH2, EC 1.14.14.9
   4 Hydroxyphenylacetic acid C8H8O3 + FADH2 + O2 => 3-4-Dihydroxyphenylacetate + FAD + H2O  (cytosol)
   Genes: k141_104_116

9. 3 4 dihydroxyphenylacetate 2 3 dioxygenase, EC 1.13.11.15
   3-4-Dihydroxyphenylacetate + O2 => 2-Hydroxy-5-carboxymethylmuconate-Semialdehyde + H+  (cytosol)
   Genes: k141_104_123

10. 4 hydroxyphenylacetate 3 monooxygenase nadh, EC 1.14.14.9
   4 Hydroxyphenylacetic acid C8H8O3 + H+ + NADH + O2 => 3-4-Dihydroxyphenylacetate + H2O + NAD+  (cytosol)
   Genes: k141_104_115 or k141_104_116

11. 4 hydroxyphenylacetate 3 monooxygenase nadh, EC 1.14.14.9
   4-Hydroxyphenylacetate + H+ + NADH + O2 => 3-4-Dihydroxyphenylacetate + H2O + NAD+  (cytosol)
   Genes: k141_104_115 or k141_104_116 or k141_18_17 or (k141_104_115 and k141_104_116)